One subsystem of 382_genome (pavan-kumar-s/community_modelling), a genome-scale metabolic model of an organism or community that the file does not name: 37 reactions and 15 genes.

- 2-Phospho-D-glycerate <=> H2O + Phosphoenolpyruvate in the cytosol. 2-phospho-D-glycerate hydro-lyase (phosphoenolpyruvate-forming) (EC 4.2.1.11), encoded by NODE_1_1387403_1386108.
- H+ + ADP + Phosphoenolpyruvate => Pyruvate + ATP in the cytosol. ATP:pyruvate 2-O-phosphotransferase (EC 2.7.1.40), encoded by NODE_1_244395_245789 or NODE_1_417965_419380.
- H+ + Phosphoenolpyruvate + GDP => Pyruvate + GTP in the cytosol. GTP:pyruvate 2-O-phosphotransferase (EC 2.7.1.40), encoded by NODE_1_244395_245789 or NODE_1_417965_419380.
- H+ + Phosphoenolpyruvate + CDP => Pyruvate + CTP in the cytosol. CTP:pyruvate 2-O-phosphotransferase (EC 2.7.1.40), encoded by NODE_1_244395_245789 or NODE_1_417965_419380.
- CTP + D-fructose-6-phosphate => H+ + CDP + D-fructose-1,6-bisphosphate in the cytosol. CTP:D-fructose-6-phosphate 1-phosphotransferase (EC 2.7.1.11), encoded by NODE_1_2685531_2686490.
- D-fructose-1,6-bisphosphate <=> Glycerone-phosphate + Glyceraldehyde3-phosphate in the cytosol. D-fructose-1,6-bisphosphate D-glyceraldehyde-3-phosphate-lyase (glycerone-phosphate-forming) (EC 4.1.2.13, 4.1.2.7), encoded by NODE_1_712876_711827.
- Glyceraldehyde3-phosphate <=> Glycerone-phosphate in the cytosol. D-glyceraldehyde-3-phosphate aldose-ketose-isomerase (EC 5.3.1.1), encoded by NODE_1_2689486_2688752.
- Sedoheptulose 1,7-bisphosphate <=> Glycerone-phosphate + D-Erythrose4-phosphate in the cytosol. Sedoheptulose 1,7-bisphosphate D-glyceraldehyde-3-phosphate-lyase (EC 4.1.2.13, 4.1.2.7), encoded by NODE_1_712876_711827.
- D-fructose-1-phosphate <=> Glycerone-phosphate + D-Glyceraldehyde in the cytosol. D-Fructose 1-phosphate D-glyceraldehyde-3-phosphate-lyase (EC 4.1.2.13, 4.1.2.7), encoded by NODE_1_712876_711827.
- 1,6-di-O-phosphonato-beta-D-fructofuranose <=> Glycerone-phosphate + Glyceraldehyde3-phosphate in the cytosol. beta-D-fructose-1,6-bisphosphate D-glyceraldehyde-3-phosphate-lyase (glycerone-phosphate-forming) (EC 4.1.2.13, 4.1.2.7), encoded by NODE_1_712876_711827.
- H2O + NADP + Glyceraldehyde3-phosphate => 2 H+ + NADPH + 3-Phosphoglycerate in the cytosol. D-glyceraldehyde 3-phosphate:NADP+ oxidoreductase (EC 1.2.1.9), encoded by NODE_1_1273578_1275023 or NODE_1_16420_17856.
- ATP + 3-Phosphoglycerate <=> ADP + 1,3-Bisphospho-D-glycerate in the cytosol. ATP:3-phospho-D-glycerate 1-phosphotransferase (EC 2.7.2.3), encoded by NODE_1_1569227_1568067.
- Phosphate + NAD + Glyceraldehyde3-phosphate <=> H+ + NADH + 1,3-Bisphospho-D-glycerate in the cytosol. D-Glyceraldehyde-3-phosphate:NAD+ oxidoreductase(phosphorylating) (EC 1.2.1.12), encoded by NODE_1_347945_348916 or NODE_1_18896_17904 or NODE_1_1570296_1569283.
- 2-Phospho-D-glycerate <=> 3-Phosphoglycerate in the cytosol. 2-Phospho-D-glycerate 2,3-phosphomutase (EC 5.4.2.12), encoded by NODE_1_2332832_2334373 or NODE_3_5848_5141.
- CTP + Sedoheptulose7-phosphate => H+ + CDP + Sedoheptulose 1,7-bisphosphate in the cytosol. CTP:Sedoheptulose 7-phosphate 1-phosphotransferase (EC 2.7.1.11), encoded by NODE_1_2685531_2686490.
- CTP + D-Tagatose 6-phosphate => H+ + CDP + D-Tagatose 1,6-biphosphate in the cytosol. CTP:D-Tagatose 6-phosphate 1-phosphotransferase (EC 2.7.1.11), encoded by NODE_1_2685531_2686490.
- CTP + 6-O-phosphonato-beta-D-fructofuranose => H+ + CDP + 1,6-di-O-phosphonato-beta-D-fructofuranose in the cytosol. CTP:D-fructose-6-phosphate 1-phosphotransferase (EC 2.7.1.11), encoded by NODE_1_2685531_2686490.
- H+ + UDP + Phosphoenolpyruvate => Pyruvate + UTP in the cytosol. UTP:pyruvate 2-O-phosphotransferase (EC 2.7.1.40), encoded by NODE_1_244395_245789 or NODE_1_417965_419380.
- UTP + D-fructose-6-phosphate => H+ + UDP + D-fructose-1,6-bisphosphate in the cytosol. UTP:D-fructose-6-phosphate 1-phosphotransferase (EC 2.7.1.11), encoded by NODE_1_2685531_2686490.
- UTP + Sedoheptulose7-phosphate => H+ + UDP + Sedoheptulose 1,7-bisphosphate in the cytosol. UTP:Sedoheptulose 7-phosphate 1-phosphotransferase (EC 2.7.1.11), encoded by NODE_1_2685531_2686490.
- UTP + D-Tagatose 6-phosphate => H+ + UDP + D-Tagatose 1,6-biphosphate in the cytosol. UTP:D-Tagatose 6-phosphate 1-phosphotransferase (EC 2.7.1.11), encoded by NODE_1_2685531_2686490.
- UTP + 6-O-phosphonato-beta-D-fructofuranose => H+ + UDP + 1,6-di-O-phosphonato-beta-D-fructofuranose in the cytosol. UTP:D-fructose-6-phosphate 1-phosphotransferase (EC 2.7.1.11), encoded by NODE_1_2685531_2686490.
- H+ + Phosphoenolpyruvate + IDP => Pyruvate + ITP in the cytosol. ITP:pyruvate 2-O-phosphotransferase (EC 2.7.1.40), encoded by NODE_1_244395_245789 or NODE_1_417965_419380.
- ITP + D-fructose-6-phosphate => H+ + IDP + D-fructose-1,6-bisphosphate in the cytosol. ITP:D-fructose-6-phosphate 1-phosphotransferase (EC 2.7.1.11), encoded by NODE_1_2685531_2686490.
- ITP + Sedoheptulose7-phosphate => H+ + IDP + Sedoheptulose 1,7-bisphosphate in the cytosol. ITP:Sedoheptulose 7-phosphate 1-phosphotransferase (EC 2.7.1.11), encoded by NODE_1_2685531_2686490.
- ITP + D-Tagatose 6-phosphate => H+ + IDP + D-Tagatose 1,6-biphosphate in the cytosol. ITP:D-Tagatose 6-phosphate 1-phosphotransferase (EC 2.7.1.11), encoded by NODE_1_2685531_2686490.
- ITP + 6-O-phosphonato-beta-D-fructofuranose => H+ + IDP + 1,6-di-O-phosphonato-beta-D-fructofuranose in the cytosol. ITP:D-fructose-6-phosphate 1-phosphotransferase (EC 2.7.1.11), encoded by NODE_1_2685531_2686490.
- H+ + Phosphoenolpyruvate + dADP => Pyruvate + dATP in the cytosol. dATP:pyruvate 2-O-phosphotransferase (EC 2.7.1.40), encoded by NODE_1_244395_245789 or NODE_1_417965_419380.
- H+ + Phosphoenolpyruvate + dGDP => Pyruvate + dGTP in the cytosol. dGTP:pyruvate 2-O-phosphotransferase (EC 2.7.1.40), encoded by NODE_1_244395_245789 or NODE_1_417965_419380.
- H+ + Phosphoenolpyruvate + NDP => Pyruvate + NTP in the cytosol. NTP:pyruvate O2-phosphotransferase (EC 2.7.1.40), encoded by NODE_1_244395_245789 or NODE_1_417965_419380.
- ATP + D-fructose-6-phosphate => H+ + ADP + D-fructose-1,6-bisphosphate in the cytosol. ATP:D-fructose-6-phosphate 1-phosphotransferase (EC 2.7.1.11), encoded by NODE_1_2685531_2686490.
- PPi + D-fructose-6-phosphate => Phosphate + H+ + D-fructose-1,6-bisphosphate in the cytosol. diphosphate:D-fructose-6-phosphate 1-phosphotransferase (EC 2.7.1.90), encoded by NODE_1_2685531_2686490.
- ATP + Sedoheptulose7-phosphate => H+ + ADP + Sedoheptulose 1,7-bisphosphate in the cytosol. ATP:Sedoheptulose 7-phosphate 1-phosphotransferase (EC 2.7.1.11), encoded by NODE_1_2685531_2686490.
- ATP + D-Tagatose 6-phosphate => H+ + ADP + D-Tagatose 1,6-biphosphate in the cytosol. ATP:D-tagatose-6-phosphate 1-phosphotransferase (EC 2.7.1.11), encoded by NODE_1_2685531_2686490 or NODE_1_795939_795016.
- 3-Phospho-D-erythronate <=> H2O + Phosphoenol-4-deoxy-3-tetrulosonate in the cytosol. 3-Phospho-D-erythronate hydro-lyase (EC 4.2.1.11), encoded by NODE_1_1387403_1386108.
- PPi + 6-O-phosphonato-beta-D-fructofuranose => Phosphate + H+ + 1,6-di-O-phosphonato-beta-D-fructofuranose in the cytosol. diphosphate:beta-D-fructose-6-phosphate 1-phosphotransferase (EC 2.7.1.90), encoded by NODE_1_2685531_2686490.
- ATP + 6-O-phosphonato-beta-D-fructofuranose => H+ + ADP + 1,6-di-O-phosphonato-beta-D-fructofuranose in the cytosol. ATP:D-fructose-6-phosphate 1-phosphotransferase (EC 2.7.1.11), encoded by NODE_1_2685531_2686490.

Genes: NODE_1_244395_245789, NODE_1_417965_419380, NODE_1_1387403_1386108, NODE_1_2685531_2686490, NODE_1_2689486_2688752, NODE_1_1273578_1275023, NODE_1_16420_17856, NODE_1_347945_348916, NODE_1_18896_17904, NODE_1_1570296_1569283, NODE_1_712876_711827, NODE_1_1569227_1568067, NODE_1_2332832_2334373, NODE_3_5848_5141, NODE_1_795939_795016

Subsystem: glycolysis IV (plant cytosol)